# Cardiolipin Biosynthesis CL(18:0/18:4(6Z,9Z,12Z,15Z)/22:5(7Z,10Z,13Z,16Z,19Z)/14:0) (SMP0212953)

Organism: Homo sapiens
Category: Metabolite Pathway / Metabolic

## Description
Cardiolipin (CL) is an important component of the inner mitochondrial membrane where it constitutes about 20% of the total lipid composition. It is essential for the optimal function of numerous enzymes that are involved in mitochondrial energy metabolism (Wikipedia). Cardiolipin biosynthesis occurs mainly in the mitochondria, but there also exists an alternative synthesis route for CDP-diacylglycerol that takes place in the endoplasmic reticulum. This second route may supplement this pathway. All membrane-localized enzymes are coloured dark green in the image. First, dihydroxyacetone phosphate (or glycerone phosphate) from glycolysis is used by the cytosolic enzyme glycerol-3-phosphate dehydrogenase [NAD(+)] to synthesize sn-glycerol 3-phosphate. Second, the mitochondrial outer membrane enzyme glycerol-3-phosphate acyltransferase esterifies an acyl-group to the sn-1 position of sn-glycerol 3-phosphate to form 1-acyl-sn-glycerol 3-phosphate (lysophosphatidic acid or LPA). Third, the enzyme 1-acyl-sn-glycerol-3-phosphate acyltransferase converts LPA into phosphatidic acid (PA or 1,2-diacyl-sn-glycerol 3-phosphate) by esterifying an acyl-group to the sn-2 position of the glycerol backbone. PA is then transferred to the inner mitochondrial membrane to continue cardiolipin synthesis. Fourth, magnesium-dependent phosphatidate cytidylyltransferase catalyzes the conversion of PA into CDP-diacylglycerol. Fifth, CDP-diacylglycerol--glycerol-3-phosphate 3-phosphatidyltransferase synthesizes phosphatidylglycerophosphate (PGP). Sixth, phosphatidylglycerophosphatase and protein-tyrosine phosphatase dephosphorylates PGP to form phosphatidylglycerol (PG). Last, cardiolipin synthase catalyzes the synthesis of cardiolipin by transferring a phosphatidyl group from a second CDP-diacylglycerol to PG. It requires a divalent metal cation cofactor.

## Reactions among these elements
1. Dihydroxyacetone phosphate + NADH => Glycerol 3-phosphate + NAD; enzyme: Glycerol-3-phosphate dehydrogenase [NAD(+)], cytoplasmic (GPD1)
2. LysoPA(18:0/0:0) + Stearidonoyl-CoA => Coenzyme A + PA(18:0/18:4(6Z,9Z,12Z,15Z)); enzyme: 1-Acyl-sn-glycerol-3-phosphate acyltransferase epsilon

## Proteins
Glycerol-3-phosphate dehydrogenase [NAD(+)], cytoplasmic (GPD1, P21695); 1-Acyl-sn-glycerol-3-phosphate acyltransferase epsilon (AGPAT5, Q9NUQ2); Phosphatidate cytidylyltransferase 2 (CDS2, O95674); CDP-diacylglycerol--glycerol-3-phosphate 3-phosphatidyltransferase, mitochondrial (PGS1, Q32NB8); Phosphatidylglycerophosphatase and protein-tyrosine phosphatase 1 (PTPMT1, Q8WUK0); Cardiolipin synthase (CRLS1, Q9UJA2); Glycerol-3-phosphate acyltransferase

## Genes in the diagram
GPAM

## Metabolites
Coenzyme A; Cytidine monophosphate; Cytidine triphosphate; Dihydroxyacetone phosphate; Glycerol 3-phosphate; Heptadecanoyl-CoA; Hydrogen Ion; LysoPA(18:0/0:0); NAD; NADH; PA(18:0/18:4(6Z,9Z,12Z,15Z)); PG(16:0/16:0); Phosphate; Pyrophosphate; Stearidonoyl-CoA; Water

## References
PMID 16678169, PMID 21173190, PMID 22409430, PMID 18238778, PMID 16460752, PMID 24549054, PMID 7772607, PMID 14702039, PMID 17974005